One subsystem of AGORA2 Lactobacillus parabuchneri DSM 5707 NBRC 107865, a genome-scale metabolic model of Lactobacillus parabuchneri DSM 5707 NBRC 107865, version 2.01: 16 reactions and 22 genes.
Reactions are grouped by the subsystem they have in other AGORA2 strains.

reaction | equation | compartment | EC | gene rule | PMID
acetaldehyde dehydrogenase (acetylating) | Acetaldehyde + Coenzyme A + Nicotinamide adenine dinucleotide <-> Acetyl-CoA + proton + Nicotinamide adenine dinucleotide - reduced | cytoplasm | 1.2.1.10 | FC51_RS10280 | -
Acetyl-CoA:carbon-dioxide ligase (ADP-forming) | Acetyl-CoA + Carboxybiotin-carboxyl-carrier protein -> Holocarboxylase (biotin covalent bound to Lys residue of apoC) + Malonyl-CoA | cytoplasm | 6.4.1.2 | FC51_RS05050 and FC51_RS05045 | -
phosphotransacetylase | Acetyl-CoA + hydrogenphosphate <-> Acetyl phosphate + Coenzyme A | cytoplasm | 2.3.1.8 | FC51_RS06875 | -
acetate kinase | Acetate + ATP <-> Acetyl phosphate + ADP | cytoplasm | 2.7.2.1 | FC51_RS10175 or FC51_RS00935 | -
acetoin dehydrogenase | (R)-Acetoin + Nicotinamide adenine dinucleotide -> Diacetyl + proton + Nicotinamide adenine dinucleotide - reduced | cytoplasm | 1.1.1.5 | FC51_RS05645 or FC51_RS03435 | -
alcohol dehydrogenase (glycerol) | D-Glyceraldehyde + proton + Nicotinamide adenine dinucleotide - reduced <-> Glycerol + Nicotinamide adenine dinucleotide | cytoplasm | 1.1.1.1 | FC51_RS02080 or FC51_RS04390 or FC51_RS10280 or FC51_RS06790 or FC51_RS00235 | -
D-Lactate dehydrogenase irreversible | 2 Ferricytochrome c + D-lactate -> 2 Ferrocytochrome C + 2 proton + Pyruvate | cytoplasm | 1.1.2.4, 1.1.2.5 | FC51_RS01015 or FC51_RS09850 | -
D-Lactate Dehydrogenase | D-lactate + Nicotinamide adenine dinucleotide <-> proton + Nicotinamide adenine dinucleotide - reduced + Pyruvate | cytoplasm | 1.1.1.28 | FC51_RS09850 or FC51_RS01015 | -
pyruvate oxidase | proton + O2 + hydrogenphosphate + Pyruvate -> Acetyl phosphate + Carbon dioxide + Hydrogen peroxide | cytoplasm | 1.2.3.3 | FC51_RS10415 or FC51_RS00365 | -
Lactaldehyde Dehydrogenase | Water + (S)-lactaldehyde + Nicotinamide adenine dinucleotide -> 2 proton + L-lactate + Nicotinamide adenine dinucleotide - reduced | cytoplasm | 1.2.1.22 | FC51_RS00240 | -
L-Lactate dehydrogenase, irreversible | 2 Ferricytochrome c + L-lactate -> 2 Ferrocytochrome C + 2 proton + Pyruvate | cytoplasm | - | FC51_RS08855 or FC51_RS09890 or FC51_RS09875 | -
L-Lactate dehydrogenase (ubiquinone) | L-lactate + Ubiquinone-8 -> Pyruvate + Ubiquinol-8 | cytoplasm | 1.1.2.3 | FC51_RS09875 or FC51_RS09890 or FC51_RS08855 | -
L-Lactate dehydrogenase (menaquinone) | L-lactate + Menaquinone 8 -> Menaquinol 8 + Pyruvate | cytoplasm | 1.1.2.3 | FC51_RS09875 or FC51_RS09890 or FC51_RS08855 | -
D-lactate dehydrogenase | D-lactate + Ubiquinone-8 -> Pyruvate + Ubiquinol-8 | cytoplasm | 1.1.2.4 | FC51_RS09850 or FC51_RS01015 | -
Lactoylglutathione Lyase | Reduced glutathione + methylglyoxal -> (R)-S-lactoylglutathionate(1-) | cytoplasm | 4.4.1.5 | FC51_RS02860 | -
phosphoenolpyruvate carboxylase, reversible | proton + Oxaloacetate + hydrogenphosphate <-> Carbon dioxide + Water + Phosphoenolpyruvate | cytoplasm | 4.1.1.31 | FC51_RS00295 | -

Subsystem: Pyruvate metabolism